Phosphatidylcholine Biosynthesis PC(18:2(9Z,12Z)/20:4(8Z,11Z,14Z,17Z)) (SMP0086957, PW087976)

Organism: Rattus norvegicus
Category: Metabolite Pathway / Metabolic
Propagated by homology from PW015336

Description
Phosphatidylcholines (PC) are a class of phospholipids that incorporate a phosphocholine headgroup into a diacylglycerol backbone. They are the most abundant phospholipid in eukaryotic cell membranes and has both structural and signalling roles. In eukaryotes, there exist two phosphatidylcholine biosynthesis pathways: the Kennedy pathway and the methylation pathway. The Kennedy pathway begins with the direct phosphorylation of free choline into phosphocholine followed by conversion into CDP-choline and subsequently phosphatidylcholine. It is the major synthesis route in animals. The methylation pathway involves the 3 successive methylations of phosphatidylethanolamine to form phosphatidylcholine. The first reaction of the Kennedy pathway involves the cytosol-localized enzyme choline/ethanolamine kinase catalyzing the conversion of choline into phosphocholine. Second, choline-phosphate cytidylyltransferase, localized to the endoplasmic reticulum membrane, catalyzes the conversion of phosphocholine to CDP-choline. Last, choline/ethanolaminephosphotransferase catalyzes phosphatidylcholine biosynthesis from CDP-choline. It requires either magnesium or manganese ions as cofactors. A parallel Kennedy pathway forms phosphatidylethanolamine from ethanolamine - the only difference being a different enzyme, ethanolamine-phosphate cytidylyltransferase, catalyzing the second step. Phosphatidylethanolamine is also synthesized from phosphatidylserine in the mitochondrial membrane by phosphatidylserine decarboxylase. Phosphatidylethanolamine funnels into the methylation pathway in which phosphatidylethanolamine N-methyltransferase (PEMT) then catalyzes three sequential N-methylation steps to convert phosphatidylethanolamine to phosphatidylcholine. PEMT uses S-adenosyl-L-methionine as a methyl donor.

Proteins
Phosphatidylethanolamine N-methyltransferase (Pemt, Q08388); Phosphatidylserine decarboxylase proenzyme, mitochondrial (Pisd, D3ZAW2); Choline-phosphate cytidylyltransferase A (Pcyt1a, P19836); Ethanolamine-phosphate cytidylyltransferase (Pcyt2, O88637); Choline kinase alpha (Chka, Q01134); Cholinephosphotransferase 1 (Chpt1, Q66H21)

Metabolites
Adenosine diphosphate; Adenosine triphosphate; CDP-Choline; CDP-Ethanolamine; Carbon dioxide; Choline; Cytidine monophosphate; Cytidine triphosphate; DG(18:2(9Z,12Z)/20:4(8Z,11Z,14Z,17Z)/0:0); Ethanolamine; Hydrogen Ion; O-Phosphoethanolamine; PC(18:2(9Z,12Z)/20:4(8Z,11Z,14Z,17Z)); PE(18:2(9Z,12Z)/20:4(8Z,11Z,14Z,17Z)); PE-NMe(18:2(9Z,12Z)/20:4(8Z,11Z,14Z,17Z)); PE-NMe2(18:2(9Z,12Z)/20:4(8Z,11Z,14Z,17Z)); PS(18:2(9Z,12Z)/20:4(8Z,11Z,14Z,17Z)); Phosphorylcholine; Pyrophosphate; S-Adenosylhomocysteine; S-Adenosylmethionine

Steps
1. PS(18:2(9Z,12Z)/20:4(8Z,11Z,14Z,17Z)) => PE(18:2(9Z,12Z)/20:4(8Z,11Z,14Z,17Z)) + Carbon dioxide; catalysed by Phosphatidylserine decarboxylase proenzyme, mitochondrial (Pisd)
2. Transport: PE(18:2(9Z,12Z)/20:4(8Z,11Z,14Z,17Z)) [Endoplasmic Reticulum Membrane] => PE(18:2(9Z,12Z)/20:4(8Z,11Z,14Z,17Z)) [Mitochondrial membrane]
3. Transport: PE(18:2(9Z,12Z)/20:4(8Z,11Z,14Z,17Z)) [Mitochondrial Inner Membrane] => PE(18:2(9Z,12Z)/20:4(8Z,11Z,14Z,17Z)) [Mitochondrial membrane]
4. PE(18:2(9Z,12Z)/20:4(8Z,11Z,14Z,17Z)) + S-Adenosylmethionine => S-Adenosylhomocysteine + PE-NMe(18:2(9Z,12Z)/20:4(8Z,11Z,14Z,17Z)); catalysed by Phosphatidylethanolamine N-methyltransferase (Pemt)
5. PE-NMe(18:2(9Z,12Z)/20:4(8Z,11Z,14Z,17Z)) + S-Adenosylmethionine => S-Adenosylhomocysteine + PE-NMe2(18:2(9Z,12Z)/20:4(8Z,11Z,14Z,17Z)); catalysed by Phosphatidylethanolamine N-methyltransferase (Pemt); EC 2.1.1.71
6. PE-NMe2(18:2(9Z,12Z)/20:4(8Z,11Z,14Z,17Z)) + S-Adenosylmethionine => S-Adenosylhomocysteine + PC(18:2(9Z,12Z)/20:4(8Z,11Z,14Z,17Z)); catalysed by Phosphatidylethanolamine N-methyltransferase (Pemt); EC 2.1.1.71
7. Transport: PC(18:2(9Z,12Z)/20:4(8Z,11Z,14Z,17Z)) [Endoplasmic Reticulum Membrane] => PC(18:2(9Z,12Z)/20:4(8Z,11Z,14Z,17Z)) [Mitochondrial membrane]
8. Ethanolamine + Adenosine triphosphate => Adenosine diphosphate + Hydrogen Ion + O-Phosphoethanolamine; catalysed by Choline/ethanolamine kinase (Chka); EC 2.7.1.82
9. Cytidine triphosphate + O-Phosphoethanolamine => CDP-Ethanolamine + Pyrophosphate; catalysed by Ethanolamine-phosphate cytidylyltransferase (Pcyt2); EC 2.7.7.14
10. CDP-Ethanolamine + DG(18:2(9Z,12Z)/20:4(8Z,11Z,14Z,17Z)/0:0) => Cytidine monophosphate + PE(18:2(9Z,12Z)/20:4(8Z,11Z,14Z,17Z)); catalysed by Cholinephosphotransferase 1 (Chpt1)
11. Choline + Adenosine triphosphate => Adenosine diphosphate + Phosphorylcholine; catalysed by Choline/ethanolamine kinase (Chka)
12. Cytidine triphosphate + Phosphorylcholine => CDP-Choline + Pyrophosphate; catalysed by Choline-phosphate cytidylyltransferase (Pcyt1a); EC 2.7.7.15
13. CDP-Choline + DG(18:2(9Z,12Z)/20:4(8Z,11Z,14Z,17Z)/0:0) => Cytidine monophosphate + Hydrogen Ion + PC(18:2(9Z,12Z)/20:4(8Z,11Z,14Z,17Z)); catalysed by Cholinephosphotransferase 1 (Chpt1)

References
PMID 10493918, PMID 15489334, PMID 22673903, PMID 2166941, PMID 8381041